Folate metabolism in Helicobacter pullorum MIT 98-5489
Subsystem of AGORA 1.03 Helicobacter pullorum MIT 98-5489, a genome-scale metabolic model of Helicobacter pullorum MIT 98-5489. It holds 20 reactions and 9 genes.

reaction | equation | compartment | EC | gene rule | PMID
4-amino-4-deoxychorismate synthase | chorismate + L-glutamine → 4-amino-4-deoxychorismate + L-glutamate(1-) | cytosol | 2.6.1.85 | 537972.5.peg.1347 | -
dihydrofolate synthase | ATP + Dihydropteroate + L-glutamate(1-) → ADP + 7,8-Dihydrofolate + H+ + phosphate | cytosol | 6.3.2.12, 6.3.2.17 | 537972.5.peg.1692 | -
dihydrofolate reductase | 7,8-Dihydrofolate + NADP+ ⇌ Folate + NADPH | cytosol | - | 537972.5.peg.77 | -
Dihydrofolate Reductase | 7,8-Dihydrofolate + H+ + NADPH ⇌ NADP+ + 5,6,7,8-Tetrahydrofolate | cytosol | 1.5.1.3 | 537972.5.peg.77 | -
TetrahydrofolateL-glutamate gamma-ligase (ADP-forming) | ATP + L-glutamate(1-) + 5,6,7,8-Tetrahydrofolate → ADP + H+ + phosphate + Tetrahydrofolyl-[Glu](2) | cytosol | 6.3.2.17 | 537972.5.peg.1692 | -
Formate-Tetrahydrofolate Ligase | ATP + Formate + 5,6,7,8-Tetrahydrofolate → 10-Formyltetrahydrofolate + ADP + phosphate | cytosol | - | - | -
Folylpolyglutamate Synthetase (10Fthf) | 10-Formyltetrahydrofolate + ATP + 4 L-glutamate(1-) → 10-formyltetrahydrofolate-[Glu](5) + ADP + 3 H2O + H+ + phosphate | cytosol | - | 537972.5.peg.1692 | -
formyltetrahydrofolate deformylase | 10-Formyltetrahydrofolate + H2O → Formate + H+ + 5,6,7,8-Tetrahydrofolate | cytosol | 3.5.1.10 | 537972.5.peg.189 | -
Methenyltetrahydrofolate Cyclohydrolase | H2O + 5,10-Methenyltetrahydrofolate ⇌ 10-Formyltetrahydrofolate + H+ | cytosol | 1.5.1.15, 3.5.4.9 | 537972.5.peg.685 | -
dihydropteroate synthase | 2-Amino-4-hydroxy-6-hydroxymethyl-7,8-dihydropteridine + 4-Aminobenzoate → Dihydropteroate + H2O | cytosol | - | 537972.5.peg.77 | -
5-Formethyltetrahydrofolate Cyclo-Ligase | 5-formyltetrahydrofolate(2-) + ATP → ADP + 5,10-Methenyltetrahydrofolate + phosphate | cytosol | 6.3.3.2 | 537972.5.peg.898 | -
Methylenetetrahydrofolate Dehydrogenase (NADP) | 5,10-Methylenetetrahydrofolate + NADP+ ⇌ 5,10-Methenyltetrahydrofolate + NADPH | cytosol | 1.5.1.5 | 537972.5.peg.685 | -
2-amino-4-hydroxy-6-hydroxymethyldihydropteridine diphosphokinase | 2-Amino-4-hydroxy-6-hydroxymethyl-7,8-dihydropteridine + ATP → 2-Amino-4-hydroxy-6-hydroxymethyl-7,8-dihydropteridine diphosphate + AMP + H+ | cytosol | - | 537972.5.peg.1286 | -
dihydropteroate synthase | 2-Amino-4-hydroxy-6-hydroxymethyl-7,8-dihydropteridine diphosphate + 4-Aminobenzoate → Dihydropteroate + Diphosphate | cytosol | 2.5.1.15 | 537972.5.peg.77 | -
methylenetetrahydrofolate reductase NADPH2 | 5-Methyltetrahydrofolate + NADP+ ⇌ 2 H+ + 5,10-Methylenetetrahydrofolate + NADPH | cytosol | - | 537972.5.peg.1782 | -
5-Methyltetrahydrofolate:NAD+ Oxidoreductase / Ec:1.5.1.20 | 5-Methyltetrahydrofolate + NAD+ ⇌ 2 H+ + 5,10-Methylenetetrahydrofolate + NADH | cytosol | - | 537972.5.peg.1782 | -
GTP 7, 8-8, 9-Dihydrolase | GTP + H2O → Formamidopyrimidine nucleoside triphosphate | cytosol | 3.5.4.16 | 537972.5.peg.120 | -
Formamidopyrimidine Nucleoside Triphosphate 7, 8-8, 9-Dihydrolase | Formamidopyrimidine nucleoside triphosphate + H2O → 2,5-Diaminopyrimidine nucleoside triphosphate + Formate + H+ | cytosol | 3.5.4.16 | 537972.5.peg.120 | -
GTP 7, 8-8, 9-Dihydrolase | 2,5-Diaminopyrimidine nucleoside triphosphate → 2,5-Diamino-6-(5-triphosphoryl-3,4-trihydroxy-2-oxopentyl)- amino-4-oxopyrimidine | cytosol | 3.5.4.16 | 537972.5.peg.120 | -
2-Amino-4-Hydroxy-6- (Erythro-1, 2, 3-Trihydroxypropyl) Dihydropteridine Triphosphate 7, 8-8, 9-Dihydrolase | 7,8-dihydroneopterin 3-triphosphate(4-) + H2O → 2,5-Diamino-6-(5-triphosphoryl-3,4-trihydroxy-2-oxopentyl)- amino-4-oxopyrimidine | cytosol | 3.5.4.16 | 537972.5.peg.120 | -

Genes: 537972.5.peg.1347, 537972.5.peg.77, 537972.5.peg.1692, 537972.5.peg.898, 537972.5.peg.189, 537972.5.peg.1286, 537972.5.peg.1782, 537972.5.peg.685, 537972.5.peg.120